Reactions with no subsystem in Enterococcus faecalis B16457
Subsystem of AGORA2 Enterococcus faecalis B16457, a genome-scale metabolic model of Enterococcus faecalis B16457, version 2.01. It holds 11 reactions and 10 genes.

- ADP [cytosol] + 4 H+ [extracellular space] + phosphate [cytosol] -> ATP [cytosol] + H2O [cytosol] + 3 H+ [cytosol]. ATP synthase (four protons for one ATP) (EC 3.6.3.14), encoded by unknown gene and Q95_RS06965 and unknown gene and Q95_RS06960 and unknown gene and Q95_RS06970 and Q95_RS06975 and unknown gene and Q95_RS06955.
- 2 H+ [cytosol] + 0.5 O2 [cytosol] + Ubiquinol-8 [cytosol] -> H2O [cytosol] + 2 H+ [extracellular space] + Ubiquinone-8 [cytosol]. cytochrome oxidase bd (ubiquinol-8: 2 protons) (EC 1.10.3.14), encoded by 1151187.3.1028_17.peg or 1151187.3.1029_19.peg.
- Reduced ferredoxin + NADP+ -> Oxidized ferredoxin + H+ + NADPH in the cytosol. frdo (EC 1.18.1.2), no gene assigned.
- Hydrogen [cytosol] + 2 H+ [cytosol] + Ubiquinone-8 [cytosol] -> 2 H+ [extracellular space] + Ubiquinol-8 [cytosol]. hydrogenase (ubiquinone-8: 2 protons) (EC 1.12.99.6), encoded by unknown genes and Q95_RS08820 and unknown gene.
- H+ + NADH + Ubiquinone-8 -> NAD+ + Ubiquinol-8 in the cytosol. NADH dehydrogenase (ubiquinone-8 ) (EC 1.6.5.3), encoded by Q95_RS08850 or Q95_RS16280.
- 2 H+ [cytosol] + Menaquinol 8 [cytosol] + 0.5 O2 [cytosol] -> H2O [cytosol] + 2 H+ [extracellular space] + Menaquinone 8 [cytosol]. cytochrome oxidase bd (menaquinol-8: 2 protons) (EC 1.10.3.12), encoded by 1151187.3.1028_17.peg or 1151187.3.1029_19.peg.
- H+ + Menaquinone 8 + NADH -> Menaquinol 8 + NAD+ in the cytosol. NADH dehydrogenase (menaquinone-8 & 0 protons) (EC 1.6.5.3), encoded by Q95_RS08850 or Q95_RS16280.
- H+ + Menaquinol 8 + Trimethylamine N-oxide -> H2O + Menaquinone 8 + trimethylamine in the cytosol. Trimethylamine N-oxide reductase (menaquinol 8) (EC 1.6.6.9), no gene assigned.
- 0.0079397 10-Formyltetrahydrofolate + 0.0079397 2-Demethylmenaquinone 8 + 0.0079397 5-Methyltetrahydrofolate + 0.0079397 acyl carrier protein + 0.0018061 Peptidoglycan polymer (n subunits) + 0.0079397 Adenosylcobalamin + 0.0018061 Anteisoheptadecanoyllipoteichoic acid (n=24), linked, unsubstituted + 0.0018061 Anteisoheptadecanoyllipoteichoic acid (n=24), linked, N-acetyl-D-glucosamine + 0.0018061 Anteisoheptadecanoyllipoteichoic acid (n=24), linked, D-alanine substituted + 0.0018061 Anteisoheptadecanoyllipoteichoic acid (n=24), linked, glucose substituted + 0.26756 L-alanine + 0.0079397 S-Adenosyl-L-methionine + 0.1934 L-arginine + 0.14833 L-asparagine + 0.14833 L-aspartate + 41.2914 ATP + 0.0079397 calcium(2+) + 0.0079397 Chloride + 0.0085871 cardiolipin (tetraoctadecanoyl, n-C18:0) + 0.0085871 cardiolipin (14-methyl-hexadecanoyl, anteiso-C17) + 0.0085871 cardiolipin (15-methyl-hexadecanoyl, iso-C17) + 0.0079397 CoA + 0.0079397 Co2+ + 0.026124 CTP + 0.0079397 Cu2+ + 0.056954 L-cysteine + 0.016771 dATP + 0.010106 dCTP + 0.010106 dGTP + DNA replication + 0.016771 dTTP + 0.0079397 FAD + 0.0079397 Fe2+ + 0.0079397 Fe3+ + 0.261 L-glutamine + 0.261 L-glutamate + 0.40933 Glycine + 0.0018061 glycerol teichoic acid (n=45), linked, unsubstituted + 0.0018061 glycerol teichoic acid (n=45), linked, D-ala substituted + 0.0018061 glycerol teichoic acid (n=45), linked, glucose substituted + 0.0079397 Reduced glutathione + 0.042403 GTP + 41.257 H+ + 0.081948 L-histidine + 0.0018061 Isoheptadecanoyllipoteichoic acid (n=24), linked, unsubstituted + 0.0018061 Isoheptadecanoyllipoteichoic acid (n=24), linked, N-acetyl-D-glucosamine + 0.0018061 Isoheptadecanoyllipoteichoic acid (n=24), linked, D-alanine substituted + 0.0018061 Isoheptadecanoyllipoteichoic acid (n=24), linked, glucose substituted + 0.27043 L-isoleucine + 0.0079397 potassium + 0.34746 L-leucine + 0.3237 L-lysine + 0.1135 L-methionine + 0.0079397 magnesium + 0.0079397 Mn2+ + 0.0079397 Menaquinone 8 + 0.0079397 NAD+ + 0.0079397 NADP+ + 0.0085871 phosphatidylethanolamine (dioctadecanoyl, n-C18:0) + 0.0085871 Phosphatidylethanolamine (14-methyl-hexadecanoyl, anteiso-C17) + 0.0085871 Phosphatidylethanolamine (15-methyl-hexadecanoyl, iso-C17) + 0.0085871 Phosphatidylglycerol (dioctadecanoyl, n-C18:0) + 0.0085871 Phosphatidylglycerol (14-methyl-hexadecanoyl, anteiso-C17) + 0.0085871 Phosphatidylglycerol (15-methyl-hexadecanoyl, iso-C17) + 0.17619 L-phenylalanine + 0.0079397 Protoheme + 0.16103 L-proline + Protein biosynthesis + 0.0079397 Putrescine + 0.0079397 Pyridoxal 5-phosphate + 0.0079397 Ubiquinone-8 + 0.0079397 Riboflavin + RNA transcription + 0.21675 L-serine + 0.0079397 Siroheme + 0.0079397 sulfate + 0.0079397 Spermidine + 0.0018061 Stearoyllipoteichoic acid (n=24), linked, unsubstituted + 0.0018061 Stearoyllipoteichoic acid (n=24), linked, N-acetyl-D-glucosamine + 0.0018061 Stearoyllipoteichoic acid (n=24), linked, D-alanine substituted + 0.0018061 Stearoyllipoteichoic acid (n=24), linked, glucose substituted + 0.0018061 minor teichoic acid (acetylgalactosamine glucose phosphate, n=30) + 0.0079397 5,6,7,8-Tetrahydrofolate + 0.0079397 Thiamine diphosphate + 0.18684 L-threonine + 0.054496 L-tryptophan + 0.11104 L-tyrosine + 0.0018061 Undecaprenyl diphosphate + 0.028225 UTP + 0.30772 L-valine + 0.0079397 Zinc -> 0.0072242 Peptidoglycan polymer (n-1 subunits) + 41.257 ADP + 0.0079397 apoprotein + Produced biomass + 0.0079397 Cobinamide + 0.0079397 5,6-Dimethylbenzimidazole + 45.354 H2O + 41.2491 phosphate + 0.1849 Diphosphate in the cytosol. bio1, no gene assigned.
- 2-Demethylmenaquinone 8 + H+ + NADH -> 2-Demethylmenaquinol 8 + NAD+ in the cytosol. NADH dehydrogenase (demethylmenaquinone-8 & 0 protons) (EC 1.6.5.3), encoded by Q95_RS08850 or Q95_RS16280.
- 2-Demethylmenaquinol 8 + H+ + Trimethylamine N-oxide -> 2-Demethylmenaquinone 8 + H2O + trimethylamine in the cytosol. Trimethylamine N-oxide reductase (demethylmenaquinol 8) (EC 1.6.6.9), no gene assigned.

Genes: Q95_RS06965, Q95_RS06960, Q95_RS06970, Q95_RS06975, Q95_RS06955, 1151187.3.1028_17.peg, 1151187.3.1029_19.peg, Q95_RS08820, Q95_RS08850, Q95_RS16280